Generated from BioCyc Pathway/Genome Database (SystemsBioinformatics/pub-data): glycogen biosynthesis III (from alpha-maltose 1-phosphate)
Organism: Pseudomonas putida KT2440
6 reactions and 1 gene.

1. ATP:alpha-maltose 1-phosphotransferase (RXN-12960), EC 2.7.1.175
   alpha-maltose + ATP → alpha-maltose 1-phosphate + ADP + H+  (CCO-CYTOSOL)
   Genes: PP_4059
   Note: BIOCYC: RXN-12960

2. RXN-761-ADP-D-GLUCOSE/ALPHA-GLC-6-P//TREHALOSE-6P/ADP/PROTON.53., EC 2.4.1.347
   alpha-D-glucose 6-phosphate + ADP-alpha-D-glucose → alpha,alpha-trehalose 6-phosphate + ADP + H+  (CCO-CYTOSOL)
   Note: BIOCYC: RXN-761

3. Trehalose-6-phosphate phosphohydrolase (TREHALOSEPHOSPHA-RXN), EC 3.1.3.12
   alpha,alpha-trehalose 6-phosphate + H2O → alpha,alpha-trehalose + phosphate  (CCO-CYTOSOL)
   Note: BIOCYC: TREHALOSEPHOSPHA-RXN

4. RXN-761-ADP-D-GLUCOSE/GLC-6-P//TREHALOSE-6P/ADP/PROTON.47., EC 2.4.1.347
   beta-D-glucose 6-phosphate + ADP-alpha-D-glucose → alpha,alpha-trehalose 6-phosphate + ADP + H+  (CCO-CYTOSOL)
   Note: BIOCYC: RXN-761

5. RXN-761, EC 2.4.1.347
   D-glucopyranose 6-phosphate + ADP-alpha-D-glucose → alpha,alpha-trehalose 6-phosphate + ADP + H+  (CCO-CYTOSOL)
   Note: BIOCYC: RXN-761

6. RXN-18305, EC 2.4.1.342
   alpha-D-glucopyranose 1-phosphate + ADP-alpha-D-glucose → alpha-maltose 1-phosphate + ADP + H+  (CCO-CYTOSOL)
   Note: BIOCYC: RXN-18305